BiGGr 2605619_6: genome-scale metabolic model of Escherichia coli O16:H48 (genome 2605619.6)
A strain model in the BiGGr repository.

The model has 2732 reactions, 1936 metabolites and 1532 genes. Metabolites by compartment: cytosol 1127, periplasm 467, extracellular space 342.
The model file names no subsystems; reactions are grouped by the subsystem or pathway that their identifiers have in BiGG, VMH, KEGG or MetaCyc, so a group may be only a fragment of its pathway.

Subsystems (reactions, genes):
- Reactions with no subsystem: 579, 265
- Exchange and demand reactions: 337, 0
- Transport, Inner Membrane: 301, 277
- Transport, Outer Membrane Porin: 268, 9
- Alternate Carbon Metabolism: 208, 209
- Cofactor and Prosthetic Group Biosynthesis: 145, 132
- Transport: 132, 107
- Nucleotide Salvage Pathway: 128, 84
- Inorganic Ion Transport and Metabolism: 68, 69
- Cell Envelope Biosynthesis: 54, 41
- Oxidative Phosphorylation: 49, 91
- Glycerophospholipid metabolism: 39, 11
- Transport, Outer Membrane: 39, 21
- Arginine and proline metabolism: 38, 40
- Membrane Lipid Metabolism: 29, 10
- Purine and Pyrimidine Biosynthesis: 26, 21
- Tyrosine, Tryptophan, and Phenylalanine Metabolism: 24, 24
- Lipopolysaccharide Biosynthesis / Recycling: 22, 23
- Threonine and Lysine Metabolism: 19, 25
- Glycolysis / Gluconeogenesis: 18, 32
- Glycine and Serine Metabolism: 18, 20
- Valine, leucine, and isoleucine metabolism: 16, 16
- Nitrogen metabolism: 14, 11
- Methionine Metabolism: 14, 10
- Citric Acid Cycle: 12, 21
- Cysteine Metabolism: 12, 20
- Pentose phosphate pathway: 12, 14
- Nucleotide Metabolism: 9, 9
- Pyruvate metabolism: 9, 34
- Methylglyoxal Metabolism: 9, 10
- Alanine and Aspartate Metabolism: 8, 12
- Histidine metabolism: 8, 9
- Metabolite Repair: 8, 2
- Anaplerotic Reactions: 7, 10
- Folate Metabolism: 7, 8
- Cofactor and Prosthetic Group Metabolism: 5, 7
- Glyoxylate Metabolism: 5, 4
- Murein Recycling: 5, 5
- Glutamate metabolism: 4, 6
- Purine metabolism: 3, 2
- Amino Acid Metabolism: 2, 2
- Carbohydrates and related molecules: 2, 4
- Alternate Carbon: 2, 1
- Inorganic polyphosphates metabolism: 1, 3
- Vitamins & Cofactor Biosynthesis: 1, 1
- Nicotinate and nicotinamide metabolism: 1, 2
- Cell Wall/Membrane/Envelope Metabolism: 1, 1
- Folate biosynthesis: 1, 1
- Nucleotides and nucleic acids: 1, 0
- Carbohydrate Metabolism: 1, 1
- Pyrimidine metabolism: 1, 2
- Galactose metabolism: 1, 1
- Amino acids and related molecules: 1, 1
- ROS Detoxification: 1, 2
- Biomass and maintenance functions: 1, 0
- Benzoate degradation: 1, 1
- Glutathione metabolism: 1, 1
- Vitamin B6 metabolism: 1, 1
- Glycine, serine and threonine metabolism: 1, 1
- Alternate Carbon and Nitrogen source, Amines and Polyamines Metabolism: 1, 1
- Other Amino Acid Metabolism: 1, 1

Biomass reaction Biomass reaction: 0.000223 (6R)-10-formyltetrahydrofolate(2-) [cytosol] + 2.6e-05 di-mu-sulfido-diiron(2+) [cytosol] + 0.000223 3-(all-trans-octaprenyl)benzene-1,2-diol [cytosol] + 0.00026 tetra-mu3-sulfido-tetrairon(2+) [cytosol] + 0.513689 L-alanine [cytosol] + 0.000223 (S)-S-adenosyl-L-methionine [cytosol] + 0.295792 L-argininium(1+) [cytosol] + 0.241055 L-asparagine [cytosol] + 0.241055 L-aspartate(1-) [cytosol] + 75.5522 ATP(4-) [cytosol] + 2e-06 biotinate [cytosol] + 0.005205 calcium(2+) [cytosol] + 0.005205 chloride [cytosol] + 0.000576 coenzyme A(4-) [cytosol] + 2.5e-05 cobalt(2+) [cytosol] + 0.133508 CTP(4-) [cytosol] + 0.000709 copper(2+) [cytosol] + 0.09158 L-cysteine zwitterion [cytosol] + 0.026166 dATP(4-) [cytosol] + 0.027017 dCTP(4-) [cytosol] + 0.027017 dGTP(4-) [cytosol] + 0.026166 dTTP(4-) [cytosol] + 0.000223 Flavin adenine dinucleotide oxidized [cytosol] + 0.006715 iron(2+) [cytosol] + 0.007808 iron(3+) [cytosol] + 0.26316 L-glutamine [cytosol] + 0.26316 L-glutamate(1-) [cytosol] + 0.612638 glycine [cytosol] + 0.215096 GTP(4-) [cytosol] + 70.0288 water [cytosol] + 0.094738 L-histidine zwitterion [cytosol] + 0.290529 L-isoleucine zwitterion [cytosol] + 0.195193 potassium(1+) [cytosol] + 0.019456 (KDO)2-lipid IVA(6-) [extracellular space] + 0.450531 L-leucine zwitterion [cytosol] + 0.343161 L-lysinium(1+) [cytosol] + 0.153686 L-methionine [cytosol] + 0.008675 magnesium(2+) [cytosol] + 0.000223 (6R)-5,10-methylenetetrahydrofolate(2-) [cytosol] + 0.000691 manganese(2+) [cytosol] + 7e-06 molybdate [cytosol] + 0.013894 Two disacharide linked murein units, pentapeptide crosslinked tetrapeptide (A2pm->D-ala) (middle of chain) [periplasm] + 0.001831 NAD(1-) [cytosol] + 0.000447 NADP(3-) [cytosol] + 0.013013 ammonium [cytosol] + 0.000323 nickel(2+) [cytosol] + 0.063814 1,2-dihexadecanoyl-sn-glycero-3-phosphoethanolamine zwitterion [periplasm] + 0.075214 Phosphatidylethanolamine (dihexadec-9enoyl, n-C16:1) [periplasm] + 0.185265 L-phenylalanine zwitterion [cytosol] + 0.000223 ferroheme b(2-) [cytosol] + 0.221055 L-proline [cytosol] + 0.000223 pyridoxal 5'-phosphate(2-) [cytosol] + 0.000223 riboflavin [cytosol] + 0.215792 L-serine [cytosol] + 0.000223 siroheme(8-) [cytosol] + 0.004338 sulfate [cytosol] + 9.8e-05 succinyl-CoA(5-) [cytosol] + 0.000223 (6S)-5,6,7,8-tetrahydrofolate(2-) [cytosol] + 0.000223 thiamine(1+) diphosphate(3-) [cytosol] + 0.253687 L-threonine zwitterion [cytosol] + 0.056843 L-tryptophan zwitterion [cytosol] + 0.137896 L-tyrosine [cytosol] + 5.5e-05 ditrans,polycis-undecaprenyl diphosphate(3-) [cytosol] + 0.144104 UTP(4-) [cytosol] + 0.423162 L-valine zwitterion [cytosol] + 0.000341 zinc(2+) [cytosol] => 75.3772 ADP(3-) [cytosol] + 75.3772 hydron [cytosol] + 75.3732 hydrogenphosphate [cytosol] + 0.773903 diphosphate(3-) [cytosol]

Biomass reaction Biomass reaction: 0.000223 (6R)-10-formyltetrahydrofolate(2-) [cytosol] + 0.000223 2-demethylmenaquinol-8 [cytosol] + 2.5e-05 di-mu-sulfido-diiron(2+) [cytosol] + 0.000248 tetra-mu3-sulfido-tetrairon(2+) [cytosol] + 0.000223 5-Methyltetrahydrofolate [cytosol] + 0.000279 acetyl-CoA(4-) [cytosol] + 0.000223 cobamamide [cytosol] + 0.499149 L-alanine [cytosol] + 0.000223 (S)-S-adenosyl-L-methionine [cytosol] + 0.28742 L-argininium(1+) [cytosol] + 0.234232 L-asparagine [cytosol] + 0.234232 L-aspartate(1-) [cytosol] + 75.5522 ATP(4-) [cytosol] + 2e-06 biotinate [cytosol] + 0.004952 calcium(2+) [cytosol] + 0.000223 chorismate(2-) [cytosol] + 0.004952 chloride [cytosol] + 0.002944 Cardiolipin (tetrahexadecanoyl, n-C16:0) [periplasm] + 0.00229 Cardiolipin (tetrahexadec-9-enoyl, n-C16:1) [periplasm] + 0.00118 Cardiolipin (tetraoctadec-11-enoyl, n-C18:1) [periplasm] + 0.000168 coenzyme A(4-) [cytosol] + 2.4e-05 cobalt(2+) [cytosol] + 0.008151 Core oligosaccharide lipid A [extracellular space] + 0.129799 CTP(4-) [cytosol] + 0.000674 copper(2+) [cytosol] + 0.088988 L-cysteine zwitterion [cytosol] + 0.024805 dATP(4-) [cytosol] + 0.025612 dCTP(4-) [cytosol] + 0.025612 dGTP(4-) [cytosol] + 0.024805 dTTP(4-) [cytosol] + 0.000223 enterobactin [cytosol] + 0.000223 Flavin adenine dinucleotide oxidized [cytosol] + 0.006388 iron(2+) [cytosol] + 0.007428 iron(3+) [cytosol] + 0.255712 L-glutamine [cytosol] + 0.255712 L-glutamate(1-) [cytosol] + 0.595297 glycine [cytosol] + 0.154187 Glycogen [cytosol] + 0.000223 glutathionate(1-) [cytosol] + 0.209121 GTP(4-) [cytosol] + 70.0288 water [cytosol] + 0.000223 ferroheme o(2-) [cytosol] + 0.092056 L-histidine zwitterion [cytosol] + 0.282306 L-isoleucine zwitterion [cytosol] + 0.18569 potassium(1+) [cytosol] + 0.437778 L-leucine zwitterion [cytosol] + 3e-06 Lipoate (protein bound) [cytosol] + 0.333448 L-lysinium(1+) [cytosol] + 3.1e-05 malonyl-CoA(5-) [cytosol] + 0.149336 L-methionine [cytosol] + 0.008253 magnesium(2+) [cytosol] + 0.000223 (6R)-5,10-methylenetetrahydrofolate(2-) [cytosol] + 0.000658 manganese(2+) [cytosol] + 7e-06 molybdate [cytosol] + 7e-06 Molybdopterin cytosine dinucleotide [cytosol] + 7e-06 Molybdopterin guanine dinucleotide [cytosol] + 0.000223 menaquinol-8 [cytosol] + 0.001345 Two linked disacharide tripeptide murein units (uncrosslinked, middle of chain) [periplasm] + 0.000605 Two disacharide linked murein units, tripeptide crosslinked tetrapeptide (A2pm->D-ala) (middle of chain) [periplasm] + 0.005381 Two linked disacharide tetrapeptide murein units (uncrosslinked, middle of chain) [periplasm] + 0.005448 Two disacharide linked murein units, tetrapeptide corsslinked tetrapeptide (A2pm->D-ala) (middle of chain) [periplasm] + 0.000673 Three disacharide linked murein units (tetrapeptide crosslinked tetrapeptide (A2pm->D-ala) & tetrapeptide corsslinked tetrapeptide (A2pm->D-ala)) (middle of chain) [periplasm] + 0.001787 NAD(1-) [cytosol] + 4.5e-05 NADH(2-) [cytosol] + 0.000112 NADP(3-) [cytosol] + 0.000335 NADPH(4-) [cytosol] + 0.012379 ammonium [cytosol] + 0.000307 nickel(2+) [cytosol] + 0.044164 1,2-dihexadecanoyl-sn-glycero-3-phosphoethanolamine zwitterion [periplasm] + 0.03435 Phosphatidylethanolamine (dihexadec-9enoyl, n-C16:1) [periplasm] + 0.017704 Phosphatidylethanolamine (dioctadec-11-enoyl, n-C18:1) [periplasm] + 0.010599 Phosphatidylglycerol (dihexadecanoyl, n-C16:0) [periplasm] + 0.008244 Phosphatidylglycerol (dihexadec-9-enoyl, n-C16:1) [periplasm] + 0.004249 Phosphatidylglycerol (dioctadec-11-enoyl, n-C18:1) [periplasm] + 0.180021 L-phenylalanine zwitterion [cytosol] + 0.000223 ferroheme b(2-) [cytosol] + 0.214798 L-proline [cytosol] + 0.03327 1,4-butanediammonium [cytosol] + 0.000223 pyridoxal 5'-phosphate(2-) [cytosol] + 0.000223 ubiquinol-8 [cytosol] + 0.000223 riboflavin [cytosol] + 0.209684 L-serine [cytosol] + 0.000223 siroheme(8-) [cytosol] + 0.004126 sulfate [cytosol] + 0.006744 spermidine(3+) [cytosol] + 9.8e-05 succinyl-CoA(5-) [cytosol] + 0.000223 (6S)-5,6,7,8-tetrahydrofolate(2-) [cytosol] + 0.000223 thiamine(1+) diphosphate(3-) [cytosol] + 0.246506 L-threonine zwitterion [cytosol] + 0.055234 L-tryptophan zwitterion [cytosol] + 0.133993 L-tyrosine [cytosol] + 5.5e-05 ditrans,polycis-undecaprenyl diphosphate(3-) [cytosol] + 0.140101 UTP(4-) [cytosol] + 0.411184 L-valine zwitterion [cytosol] + 0.000324 zinc(2+) [cytosol] => 75.3772 ADP(3-) [cytosol] + 75.3772 hydron [cytosol] + 75.3732 hydrogenphosphate [cytosol] + 0.749831 diphosphate(3-) [cytosol]